L_lactis_NZ9000 (DriesClose/Validation-PaRMMoSaHN): bacterial bioluminescence
Organism: an organism or community that the file does not name
22 reactions and 3 genes.

1. Palmitoyl-CoA hydrolase (rxn00943_c0), EC 3.1.2.2
   H2O + Palmitoyl-CoA → H+ + CoA + Palmitate  (cytosol)
   KEGG R01274; MetaNetX MNXR99131

2. FMNH2:NAD+ oxidoreductase (rxn03974_c0), EC 1.5.1.39
   2 H+ + NADH + FMN → NAD + FMNH2  (cytosol)
   Genes: KDHFCO_02975
   KEGG R05705; MetaNetX MNXR99607

3. FMNH2:NADP+ oxidoreductase (rxn03975_c0), EC 1.5.1.38
   2 H+ + NADPH + FMN → NADP + FMNH2  (cytosol)
   Genes: KDHFCO_02975
   KEGG R05706; MetaNetX MNXR99597

4. Dodecanoyl-[acyl-carrier-protein] hydrolase (rxn06556_c0), EC 3.1.2.21
   H2O + Dodecanoyl-ACP → H+ + ACP + ddca  (cytosol)
   Genes: KDHFCO_08800 or KDHFCO_08985
   KEGG R04014; MetaNetX MNXR108591

5. fatty-acyl-ACP hydrolase (rxn08433_c0), EC 3.1.2.14
   H2O + Decanoyl-ACP → H+ + ACP + Decanoate  (cytosol)
   KEGG R08158; MetaNetX MNXR111735

6. fatty-acyl-ACP hydrolase (rxn08434_c0), EC 3.1.2.14
   H2O + Myristoyl-ACP → H+ + ACP + Myristic acid  (cytosol)
   KEGG R08159; MetaNetX MNXR111736

7. fatty-acyl-ACP hydrolase (rxn08438_c0), EC 3.1.2.14
   H2O + Octanoyl-ACP → H+ + ACP + octanoate  (cytosol)
   KEGG R08157; MetaNetX MNXR111734

8. decanoyl-CoA hydrolase (rxn08439_c0), EC 3.1.2.2
   H2O + Decanoyl-CoA → H+ + CoA + Decanoate  (cytosol)
   MetaNetX MNXR122908

9. lauroyl-CoA hydrolase (rxn08440_c0), EC 3.1.2.2
   H2O + Lauroyl-CoA → H+ + CoA + ddca  (cytosol)
   MetaNetX MNXR122907

10. myristoyl-CoA hydrolase (rxn08441_c0), EC 3.1.2.2
   H2O + Myristoyl-CoA → H+ + CoA + Myristic acid  (cytosol)
   MetaNetX MNXR122906

11. Stearoyl-CoA hydrolase (rxn08444_c0), EC 3.1.2.2
   H2O + strcoa → H+ + CoA + ocdca  (cytosol)
   KEGG R08174; MetaNetX MNXR99133

12. fatty-acyl-ACP hydrolase (rxn09456_c0), EC 3.1.2.14
   H2O + Octadecanoyl-ACP → H+ + ACP + ocdca  (cytosol)

13. Icosanoyl-CoA hydrolase (rxn11710_c0), EC 3.1.2.2
   H2O + Icosanoyl-CoA → 2 H+ + CoA + Arachidic acid  (cytosol)
   KEGG R08175; MetaNetX MNXR111749

14. Oleoyl-CoA hydrolase (rxn11711_c0), EC 3.1.2.2
   H2O + Oleoyl-CoA → H+ + CoA + Oleate  (cytosol)
   KEGG R08176; MetaNetX MNXR111750

15. Linoleoyl-CoA hydrolase (rxn11712_c0), EC 3.1.2.2
   H2O + Linoleoyl-CoA → 2 H+ + CoA + Linoleate  (cytosol)
   KEGG R08177; MetaNetX MNXR99136

16. rxn11713 (rxn11713_c0), EC 3.1.2.2
   H2O + alpha-Linolenoyl-CoA → 2 H+ + CoA + Linolenate  (cytosol)
   KEGG R08178; MetaNetX MNXR99138

17. rxn11714 (rxn11714_c0), EC 3.1.2.2
   H2O + (5Z,8Z,11Z,14Z,17Z)-Icosapentaenoyl-CoA → 2 H+ + CoA + Eicosapentaenoic acid  (cytosol)
   KEGG R08179; MetaNetX MNXR111751

18. rxn11715 (rxn11715_c0), EC 3.1.2.2
   H2O + (4Z,7Z,10Z,13Z,16Z,19Z)-Docosahexaenoyl-CoA → 2 H+ + CoA + Docosahexaenoic acid  (cytosol)
   KEGG R08180; MetaNetX MNXR111752

19. rxn11716 (rxn11716_c0), EC 3.1.2.2
   H2O + gamma-Linolenoyl-CoA → 2 H+ + CoA + Gamolenic acid  (cytosol)
   KEGG R08181; MetaNetX MNXR111753

20. rxn11717 (rxn11717_c0), EC 3.1.2.2
   H2O + 8,11,14-Icosatrienoyl-CoA → 2 H+ + CoA + 8,11,14-Icosatrienoate  (cytosol)
   KEGG R08182; MetaNetX MNXR111754

21. rxn11718 (rxn11718_c0), EC 3.1.2.2
   H2O + Arachidonyl-CoA → 2 H+ + CoA + Arachidonate  (cytosol)
   KEGG R08183; MetaNetX MNXR111755

22. RXN-9548 (rxn34724_c0), EC 3.1.2.14
   H2O + Stearoyl-[acyl-carrier protein] → H+ + ACP + ocdca  (cytosol)